Alternate Carbon Metabolism in an organism or community that the file does not name
Subsystem of SRR9275233.asm1 (Gibbons-Lab/2021_microbiome_course_data), a genome-scale metabolic model of an organism or community that the file does not name. It holds 139 reactions and 118 genes.
The model file names no subsystems; reactions are grouped by the subsystem or pathway that their identifiers have in BiGG, VMH, KEGG or MetaCyc, so a group may be only a fragment of its pathway.

reaction | equation | compartment | EC | gene rule | PMID
S-Propane-1,2-diol facilitated transport | (S)-Propane-1,2-diol [extracellular space] ⇌ (S)-Propane-1,2-diol [cytosol] | several | - | k141_73_20 | -
Lacaldehyde reductase (S-propane-1,2-diol forming) | H+ + L-Lactaldehyde + NADH ⇌ (S)-Propane-1,2-diol + NAD+ | cytosol | 1.1.1.77 | k141_18_13 | -
1,3-propanediol dehydrogenase | 3-Hydroxypropanal + H+ + NADPH ⇌ 1,3-Propanediol + NADP+ | cytosol | - | k141_190_94 | -
2-dehydro-D-gluconate reductase (NADH) | 2-Dehydro-D-gluconate + H+ + NADH → D-Gluconate + NAD+ | cytosol | - | k141_183_154 | -
5-keto-D-gluconate 5-reductase | D-Gluconate + NAD+ ⇌ 5-Dehydro-D-gluconate + H+ + NADH | cytosol | - | k141_244_2 | -
5-dehydro-D-gluconate reductase | 5-Dehydro-D-gluconate + H+ + NADPH → D-Gluconate + NADP+ | cytosol | 1.1.1.69 | k141_244_2 | -
Gluconokinase | ATP + D-Gluconate → 6-Phospho-D-gluconate + ADP + H+ | cytosol | 2.7.1.12 | - | -
L-idonate 5-dehydrogenase | 5-Dehydro-D-gluconate + H+ + NADH ⇌ L-Idonate + NAD+ | cytosol | 1.1.1.264, 1.1.1.366 | - | -
2-dehydro-D-gluconate reductase (NADPH) | 2-Dehydro-D-gluconate + H+ + NADPH → D-Gluconate + NADP+ | cytosol | 1.1.1.215 | k141_183_154 | -
N-acetylmuramate 6-phosphate hydrolase | N-acetylmuramate 6-phosphate + H2O → N-Acetyl-D-glucosamine 6-phosphate + D-Lactate | cytosol | 4.2.1.126 | k141_185_21 | -
N-acetylglucosamine-6-phosphate deacetylase | N-Acetyl-D-glucosamine 6-phosphate + H2O → Acetate + D-Glucosamine 6-phosphate | cytosol | 3.5.1.25 | k141_65_22 or k141_69_52 or k141_69_53 | -
Glucosamine-6-phosphate deaminase | D-Glucosamine 6-phosphate + H2O → D-Fructose 6-phosphate + Ammonium | cytosol | 3.5.99.6 | k141_198_3 | -
D-fructose 6-phosphate phosphatase | D-Fructose 6-phosphate + H2O → D-Fructose + Phosphate | cytosol | - | k141_146_17 or k141_73_28 | -
Hexokinase (D-fructose:ATP) | ATP + D-Fructose → ADP + D-Fructose 6-phosphate + H+ | cytosol | 2.7.1.1, 2.7.1.4 | k141_135_40 or k141_164_21 or k141_207_7 or k141_38_4 or k141_96_183 | -
Mannose-6-phosphate isomerase | D-Mannose 6-phosphate ⇌ D-Fructose 6-phosphate | cytosol | 5.3.1.8 | k141_111_67 or k141_116_22 or k141_82_20 or k141_93_35 | -
Xylose isomerase | D-Glucose ⇌ D-Fructose | cytosol | 5.3.1.5 | k141_49_138 | -
N-acetylmannosamine 6-phosphate epimerase | N-Acetyl-D-mannosamine 6-phosphate ⇌ N-Acetyl-D-glucosamine 6-phosphate | cytosol | 5.1.3.9 | - | -
N-Acetylneuraminate lyase | N-Acetylneuraminate → N-Acetyl-D-mannosamine + Pyruvate | cytosol | 4.1.3.3 | k141_127_7 or k141_242_7 | -
N-acetyl-D-mannosamine kinase | N-Acetyl-D-mannosamine + ATP → N-Acetyl-D-mannosamine 6-phosphate + ADP + H+ | cytosol | 2.7.1.60 | k141_164_21 or k141_255_7 or k141_96_183 | -
2-dehydro-3-deoxy-6-phosphogalactonate aldolase | 2-Dehydro-3-deoxy-D-galactonate 6-phosphate ⇌ Glyceraldehyde 3-phosphate + Pyruvate | cytosol | 4.1.2.21, 4.1.2.55 | - | -
Tagatose-bisphosphate aldolase | D-Tagatose 1,6-biphosphate ⇌ Dihydroxyacetone phosphate + Glyceraldehyde 3-phosphate | cytosol | 4.1.2.40 | k141_214_14 | -
Alkaline phosphatase | Dihydroxyacetone phosphate + H2O → Dihydroxyacetone + Phosphate | cytosol | 3.1.3.1, 3.1.3.2 | k141_185_75 or k141_235_83 or k141_68_36 | -
Dihydroxyacetone phosphotransferase | Dihydroxyacetone + Phosphoenolpyruvate → Dihydroxyacetone phosphate + Pyruvate | cytosol | 2.7.1.121 | k141_131_19 | -
L-fuculose 1-phosphate aldolase | L-Fuculose 1-phosphate ⇌ Dihydroxyacetone phosphate + L-Lactaldehyde | cytosol | 4.1.2.17 | k141_116_30 | -
Glycerol-3-phosphate dehydrogenase (NADP) | Glycerol 3-phosphate + NADP+ ⇌ Dihydroxyacetone phosphate + H+ + NADPH | cytosol | 1.1.1.94 | k141_250_13 | -
Rhamnulose-1-phosphate aldolase | L-Rhamnulose 1-phosphate ⇌ Dihydroxyacetone phosphate + L-Lactaldehyde | cytosol | 4.1.2.19 | k141_18_14 or k141_18_17 | -
Methylisocitrate lyase | Methylisocitrate ⇌ Pyruvate + Succinate | cytosol | 4.1.3.30 | - | -
3-oxoacid CoA-transferase (Succinyl-CoA: 3-methylbutanoate) | 3-Methylbutanoic acid + Succinyl-CoA ⇌ Isovaleryl-CoA + Succinate | cytosol | - | k141_235_15 | -
3-Methylbutanoyl-CoA:(acceptor) 2,3-oxidoreductase | FAD + Isovaleryl-CoA ⇌ 3-Methylbut-2-enoyl-CoA + FADH2 | cytosol | 1.3.8.4, 1.3.8.7, 1.3.99.10 | - | -
Propanoyl-CoA: succinate CoA-transferase | Propanoyl-CoA + Succinate → Propionate (n-C3:0) + Succinyl-CoA | cytosol | 2.8.3.1 | k141_235_15 | -
Acetate-CoA ligase (ADP-forming) | ATP + CoA + Propionate (n-C3:0) → ADP + Phosphate + Propanoyl-CoA | cytosol | 6.2.1.13 | k141_18_26 | -
2-methylcitrate synthase | H2O + Oxaloacetate + Propanoyl-CoA → 2-Methylcitrate + CoA + H+ | cytosol | 2.3.3.5 | k141_161_21 | -
2-methylcitrate dehydratase | 2-Methylcitrate → Cis-2-Methylaconitate + H2O | cytosol | 4.2.1.79 | - | -
2-methylisocitrate dehydratase | Cis-2-Methylaconitate + H2O ⇌ Methylisocitrate | cytosol | 4.2.1.99 | k141_161_19 | -
Phosphate acetyltransferase | Phosphate + Propanoyl-CoA → CoA + Propanoyl phosphate | cytosol | 2.3.1.222, 2.3.1.8 | k141_104_9 or k141_185_60 | -
Propionate kinase | ADP + Propanoyl phosphate ⇌ ATP + Propionate (n-C3:0) | cytosol | 2.7.2.15 | k141_185_61 | -
Methylmalonyl-CoA mutase | Succinyl-CoA → (S)-Methylmalonyl-CoA | cytosol | - | k141_189_25 | -
Methylmalonyl-CoA decarboxylase | H+ + (S)-Methylmalonyl-CoA → CO2 + Propanoyl-CoA | cytosol | 4.1.1.41, 4.1.1.9 | k141_214_18 | -
Methylmalonyl-CoA epimerase | (R)-Methylmalonyl-CoA ⇌ (S)-Methylmalonyl-CoA | cytosol | 5.1.99.1 | k141_214_19 | -
Methylmalonyl-CoA mutase | Succinyl-CoA → (R)-Methylmalonyl-CoA | cytosol | 5.4.99.2 | k141_189_25 or (k141_189_24 and k141_189_25) | -
Alcohol dehydrogenase (glycerol) | D-Glyceraldehyde + H+ + NADH ⇌ Glycerol + NAD+ | cytosol | 1.1.1.21, 1.1.1.72 | k141_149_23 or k141_18_13 or k141_60_13 or k141_65_1 | -
Alcohol dehydrogenase (butanol) | Butanol + NAD+ ⇌ Butanal + H+ + NADH | cytosol | 1.1.1.- | k141_18_13 | -
Aldehyde dehydrogenase (butanal, NAD) | Butanal + H2O + NAD+ → Butyrate (n-C4:0) + 2 H+ + NADH | cytosol | - | - | -
Aldehyde dehydrogenase (propanal, NADP) | H2O + NADP+ + Propanal → 2 H+ + NADPH + Propionate (n-C3:0) | cytosol | - | k141_190_94 | -
Altronate hydrolase | D-Altronate → 2-Dehydro-3-deoxy-D-gluconate + H2O | cytosol | 4.2.1.7 | k141_190_52 | -
2-dehydro-3-deoxygluconokinase | 2-Dehydro-3-deoxy-D-gluconate + ATP → 2-Dehydro-3-deoxy-D-gluconate 6-phosphate + ADP + H+ | cytosol | 2.7.1.178, 2.7.1.45 | k141_190_54 | -
L-fucose isomerase | D Arabinose ⇌ D-Ribulose | cytosol | 5.3.1.3 | k141_190_25 | -
L-arabinose isomerase | L-Arabinose ⇌ L-Ribulose | cytosol | 5.3.1.4, 5.3.1.5 | k141_116_31 | -
L-ribulokinase (L-ribulose) | ATP + L-Ribulose → ADP + H+ + L-Ribulose 5-phosphate | cytosol | 2.7.1.16 | k141_116_32 or k141_49_137 | -
L-ribulose-phosphate 4-epimerase | L-Ribulose 5-phosphate ⇌ D-Xylulose 5-phosphate | cytosol | 5.1.3.4 | k141_116_30 or k141_213_5 | -
3,5-cyclic-nucleotide phosphodiesterase | Cyclic diguanosine monophosphate + H2O → 5-Phosphoguanylyl(3->5)guanosine + H+ | cytosol | - | k141_123_14 or k141_177_16 or k141_255_17 or k141_271_14 or k141_30_2 | -
2,4-dihydroxyhept-2-ene-1,7-dioic acid aldolase | 2,4-Dihydroxyhept-2-enedioate → Pyruvate + Succinic semialdehyde | cytosol | 4.1.2.52 | - | -
2,5-diketo-D-gluconate reductase | 2,5-diketo-D-gluconate + H+ + NADPH → 2-Dehydro-L-gulonate + NADP+ | cytosol | - | - | -
2-Dehydro-L-gulonate reductase to gluconate (NADH) | 2-Dehydro-L-gulonate + H+ + NADH → D-Gluconate + NAD+ | cytosol | - | k141_183_154 | -
2-Dehydro-L-gulonate reductase to gluconate (NADPH) | 2-Dehydro-L-gulonate + H+ + NADPH → D-Gluconate + NADP+ | cytosol | - | k141_183_154 | -
2-dehydro-L-gulonate reductase (NADH) | 2-Dehydro-L-gulonate + H+ + NADH → L-Idonate + NAD+ | cytosol | - | k141_183_154 | -
2-dehydro-L-gulonate reductase (NADPH) | 2-Dehydro-L-gulonate + H+ + NADPH → L-Idonate + NADP+ | cytosol | - | k141_183_154 | -
2,5-diketo-D-gluconate reductase (NADH) | 2,5-diketo-D-gluconate + H+ + NADH → 5-Dehydro-D-gluconate + NAD+ | cytosol | - | k141_183_154 | -
2,5-diketo-D-gluconate reductase (NADPH) | 2,5-diketo-D-gluconate + H+ + NADPH → 5-Dehydro-D-gluconate + NADP+ | cytosol | 1.1.1.215 | k141_183_154 | -
Deoxyribokinase | ATP + Deoxyribose → 2-Deoxy-D-ribose 5-phosphate + ADP + H+ | cytosol | 2.7.1.15 | k141_135_40 | -
Deoxyribose-phosphate aldolase | 2-Deoxy-D-ribose 5-phosphate → Acetaldehyde + Glyceraldehyde 3-phosphate | cytosol | 4.1.2.4 | k141_28_20 | -
Aldehyde dehydrogenase (acetaldehyde, NADP) | Acetaldehyde + H2O + NADP+ → Acetate + 2 H+ + NADPH | cytosol | 1.2.1.-, 1.2.1.4, 1.2.1.5 | k141_190_94 or k141_243_3 or k141_246_17 | -
D(-)-tartrate dehydratase | D-tartrate → H2O + Oxaloacetate | cytosol | 4.2.1.81 | k141_206_110 | -
D-xylonate dehydratase | D-Xylonate ⇌ 2-dehydro-3-deoxy-D-arabinonate + H2O | cytosol | - | k141_161_12 | -
D-fructose 1-phosphate phosphatase | D-Fructose 1-phosphate + H2O → D-Fructose + Phosphate | cytosol | - | k141_146_17 or k141_73_28 | -
L-fucose isomerase | L-Fucose ⇌ L-fuculose | cytosol | 5.3.1.3 | k141_190_25 | -
L-fuculokinase | ATP + L-fuculose → ADP + L-Fuculose 1-phosphate + H+ | cytosol | 2.7.1.51 | - | -
Beta-fructofuranosidase | H2O + Sucrose 6-phosphate → D-Fructose + D-Glucose 6-phosphate | cytosol | 3.2.1.26 | k141_207_5 | -
Phosphoglucomutase | D-Glucose 1-phosphate ⇌ D-Glucose 6-phosphate | cytosol | 5.4.2.2, 5.4.2.5, 5.4.2.8 | k141_139_9 or k141_187_17 or k141_213_1 or k141_250_9 or k141_35_8 | -
Glycerol 2-phosphate phosphatase (periplasmic) | Glycerol 2-phosphate + H2O → Glycerol + Phosphate | periplasm | 3.1.3.19 | k141_235_83 | -
Glycerol-3-phosphatase | Glycerol 3-phosphate + H2O → Glycerol + Phosphate | cytosol | 3.1.3.2, 3.1.3.21 | k141_73_28 | -
Galactarate dehydratase | D-Galactarate → 5-Dehydro-4-deoxy-D-glucarate + H2O | cytosol | 4.2.1.42 | k141_190_52 or k141_73_24 | -
5-dehydro-4-deoxyglucarate aldolase | 5-Dehydro-4-deoxy-D-glucarate → 2-Hydroxy-3-oxopropanoate + Pyruvate | cytosol | 4.1.2.20 | - | -
Hydroxypyruvate isomerase | Hydroxypyruvate ⇌ 2-Hydroxy-3-oxopropanoate | cytosol | 5.3.1.22 | - | -
Galactonate dehydratase | D-Galactonate → 2-Dehydro-3-deoxy-D-galactonate + H2O | cytosol | 4.2.1.140, 4.2.1.6 | - | -
2-dehydro-3-deoxygalactonokinase | 2-Dehydro-3-deoxy-D-galactonate + ATP → 2-Dehydro-3-deoxy-D-galactonate 6-phosphate + ADP + H+ | cytosol | 2.7.1.178, 2.7.1.58 | - | -
Aldose-1-epimerase | Beta D-Galactose → D-Galactose | periplasm | 5.1.3.3 | k141_29_50 | -
A-galactosidase (melibiose) | H2O + Melibiose → D-Galactose + D-Glucose | cytosol | 3.2.1.22 | k141_101_9 or k141_135_18 or k141_83_1 | -
Galactokinase | ATP + D-Galactose ⇌ ADP + Alpha-D-Galactose 1-phosphate + H+ | cytosol | 2.7.1.6 | k141_116_25 | -
UDPglucose--hexose-1-phosphate uridylyltransferase | Alpha-D-Galactose 1-phosphate + UDPglucose ⇌ D-Glucose 1-phosphate + UDPgalactose | cytosol | 2.7.7.12 | - | -
Maltodextrin phosphorylase (maltopentaose) | Maltopentaose + Phosphate ⇌ D-Glucose 1-phosphate + Maltotetraose | cytosol | 2.4.1.1 | k141_190_9 | -
Maltodextrin phosphorylase (maltohexaose) | Maltohexaose + Phosphate ⇌ D-Glucose 1-phosphate + Maltopentaose | cytosol | 2.4.1.1 | k141_190_9 | -
Maltodextrin phosphorylase (maltoheptaose) | Maltoheptaose + Phosphate ⇌ D-Glucose 1-phosphate + Maltohexaose | cytosol | 2.4.1.1 | k141_190_9 | -
Amylomaltase (maltohexaose) | Maltose + Maltohexaose → D-Glucose + Maltoheptaose | cytosol | 2.4.1.25 | k141_206_24 | -
Maltodextrin glucosidase (maltoheptaose) | H2O + Maltoheptaose → D-Glucose + Maltohexaose | cytosol | 3.2.1.20 | k141_101_9 or k141_185_67 | -
Maltodextrin glucosidase (maltohexaose) | H2O + Maltohexaose → D-Glucose + Maltopentaose | cytosol | 3.2.1.20 | k141_101_9 or k141_185_67 | -
Amylomaltase (maltopentaose) | Maltose + Maltopentaose → D-Glucose + Maltohexaose | cytosol | 2.4.1.25 | k141_206_24 | -
Maltooligosyltrehalose synthase (maltohexaose) | Maltohexaose → Maltotetraosyltrehalose | cytosol | - | - | -
Maltooligosyltrehalose trehalohydrolase (maltotetraosyltrehalose) | H2O + Maltotetraosyltrehalose → Maltotetraose + Trehalose | cytosol | - | k141_185_67 | -
Amylomaltase (maltotetraose) | Maltose + Maltotetraose → D-Glucose + Maltopentaose | cytosol | 2.4.1.25 | k141_206_24 | -
Maltodextrin glucosidase (maltopentaose) | H2O + Maltopentaose → D-Glucose + Maltotetraose | cytosol | 3.2.1.20, 3.2.1.74 | k141_101_9 or k141_185_67 | -
Maltodextrin glucosidase (maltotetraose) | H2O + Maltotetraose → D-Glucose + Maltotriose | cytosol | - | k141_101_9 or k141_185_67 or k141_185_73 | -
Amylomaltase (maltotriose) | Maltose + Maltotriose → D-Glucose + Maltotetraose | cytosol | 2.4.1.25 | k141_206_24 | -
Maltodextrin glucosidase (maltotriose) | H2O + Maltotriose → D-Glucose + Maltose | cytosol | 3.2.1.20 | k141_101_9 or k141_171_13 or k141_185_67 or k141_185_73 | -
Maltose trehalose isomerase | Trehalose ⇌ Maltose | cytosol | 5.4.99.16 | k141_185_73 or k141_94_6 | -
Maltooligosyltrehalose synthase (maltopentaose) | Maltopentaose → Maltotriosyltrehalose | cytosol | - | - | -
Maltooligosyltrehalose trehalohydrolase (maltotriosyltrehalose) | H2O + Maltotriosyltrehalose → Maltotriose + Trehalose | cytosol | - | k141_185_67 | -
UDPglucose 4-epimerase | UDPglucose ⇌ UDPgalactose | cytosol | 5.1.3.2 | k141_111_54 or k141_123_15 or k141_176_15 or k141_93_25 or k141_93_68 | -
Galactitol-1-phosphate dehydrogenase | Galactitol 1-phosphate + NAD+ ⇌ H+ + NADH + D-Tagatose 6-phosphate | cytosol | 1.1.1.251 | k141_65_1 | -
Phosphofructokinase | ATP + D-Tagatose 6-phosphate → ADP + H+ + D-Tagatose 1,6-biphosphate | cytosol | 2.7.1.11, 2.7.1.144, 2.7.1.56 | k141_146_23 or k141_264_43 | -
Glucuronate isomerase (D-galacturonate) | D-Galacturonate ⇌ D-Tagaturonate | cytosol | 5.3.1.12 | k141_36_2 | -
Tagaturonate reductase | D-Altronate + NAD+ ⇌ H+ + NADH + D-Tagaturonate | cytosol | 1.1.1.58 | k141_36_4 | -
Hydroxypyruvate reductase (NADH) | H+ + Hydroxypyruvate + NADH → (R)-Glycerate + NAD+ | cytosol | 1.1.1.26, 1.1.1.29, 1.1.1.81 | k141_146_28 or k141_183_154 or k141_213_67 or k141_228_22 | -
Hydroxypyruvate reductase (NADPH) | H+ + Hydroxypyruvate + NADPH → (R)-Glycerate + NADP+ | cytosol | 1.1.1.79, 1.1.1.81 | k141_146_28 or k141_183_154 | -
B-galactosidase | H2O + Lactose → D-Galactose + D-Glucose | cytosol | 3.2.1.108, 3.2.1.23 | k141_135_21 or k141_150_2 or k141_27_4 or k141_85_25 or k141_96_1 | -
B-galactosidase | H2O + Lactose → D-Galactose + D-Glucose | periplasm | 3.2.1.108, 3.2.1.23 | k141_138_58 or k141_261_18 or k141_65_46 | -
Lyxose isomerase | L-Lyxose → L-Xylulose | cytosol | 5.3.1.- | k141_18_16 | -
L-xylulokinase | ATP + L-Xylulose → ADP + H+ + L-Xylulose 5-phosphate | cytosol | 2.7.1.53 | - | -
L-xylulose 5-phosphate 3-epimerase | L-Xylulose 5-phosphate → L-Ribulose 5-phosphate | cytosol | 5.-.-.-, 5.1.3.22 | - | -
Malate decarboxylating oxidoreductase (decarboxylating) | D-Malate + NAD+ → CO2 + NADH + Pyruvate | cytosol | 1.1.1.83 | k141_174_6 | -
Mannonate oxidoreductase | D-Mannonate + NAD+ ⇌ D-Fructuronate + H+ + NADH | cytosol | 1.1.1.57 | k141_201_74 | -
Glucuronate isomerase (D-glucuronate) | D-Glucuronate ⇌ D-Fructuronate | cytosol | 5.3.1.12 | k141_36_2 | -
1-O-Methyl-Beta-D-glucuronidase | H2O + 1-O-methyl-Beta-D-glucuronate → D-Glucuronate + Methanol | cytosol | - | k141_138_64 | -
Alcohol dehydrogenase (methanol) | Methanol + NAD+ ⇌ Formaldehyde + H+ + NADH | cytosol | 1.1.1.244 | k141_18_13 | -
D-mannonate hydrolyase | D-Mannonate → 2-Dehydro-3-deoxy-D-gluconate + H2O | cytosol | 4.2.1.8 | k141_233_7 or k141_243_4 | -
2-Oxobutanoate formate lyase | 2-Oxobutanoate + CoA → Formate + Propanoyl-CoA | cytosol | 2.3.1.54 | k141_123_11 or k141_269_13 or (k141_269_13 and k141_269_14) | -
Phosphoglycolate phosphatase | 2-Phosphoglycolate + H2O → Glycolate + Phosphate | cytosol | 3.1.3.18 | k141_139_9 or k141_69_32 or k141_88_36 | -
Phosphomannomutase | D-Mannose 1-phosphate ⇌ D-Mannose 6-phosphate | cytosol | 5.4.2.8 | k141_187_17 or k141_213_1 or k141_93_35 | -
Mannose 6-phosphate phosphatase | H2O + D-Mannose 6-phosphate → D-Mannose + Phosphate | cytosol | - | k141_146_17 or k141_73_28 | -
Hexokinase (D-mannose:ATP) | ATP + D-Mannose → ADP + H+ + D-Mannose 6-phosphate | cytosol | 2.7.1.1, 2.7.1.7 | k141_164_21 or k141_38_4 | -
Phosphopentomutase | Alpha-D-Ribose 1-phosphate ⇌ Alpha-D-Ribose 5-phosphate | cytosol | 5.4.2.2, 5.4.2.7 | k141_187_17 or k141_213_1 | -
Ribose 5-phosphate phosphatase | H2O + Alpha-D-Ribose 5-phosphate → Phosphate + D-Ribose | cytosol | - | k141_146_17 or k141_73_28 | -
Ribokinase | ATP + D-Ribose → ADP + H+ + Alpha-D-Ribose 5-phosphate | cytosol | 2.7.1.15 | k141_135_40 | -
Ribose 5-phosphate phosphatase | H2O + Alpha-D-Ribose 5-phosphate → Phosphate + D-Ribose | periplasm | - | k141_235_83 | -
L-rhamnose isomerase | L-Rhamnose ⇌ L-Rhamnulose | cytosol | 5.3.1.14 | k141_18_16 | -
Rhamnulokinase | ATP + L-Rhamnulose → ADP + H+ + L-Rhamnulose 1-phosphate | cytosol | 2.7.1.5 | k141_18_17 | -
Sucrose hydrolyzing enzyme | H2O + Sucrose → D-Fructose + D-Glucose | cytosol | 2.4.1.10, 2.4.1.4, 2.4.1.9, 3.2.1.10, 3.2.1.20, 3.2.1.26, 3.2.1.48 | k141_185_67 or k141_207_5 | -
Trehalose-6-phosphate hydrolase | H2O + Alpha,alpha'-Trehalose 6-phosphate → D-Glucose 6-phosphate + D-Glucose | cytosol | 3.2.1.122, 3.2.1.93 | k141_185_73 or k141_94_6 | -
Trehalose-phosphatase | H2O + Alpha,alpha'-Trehalose 6-phosphate → Phosphate + Trehalose | cytosol | 3.1.3.12 | k141_185_61 | -
UDPglucose pyrophosphohydrolase | H2O + UDPglucose → D-Glucose 1-phosphate + 2 H+ + UMP | periplasm | 3.6.1.45, 3.6.1.8, 3.6.1.9 | k141_255_11 | -
Acyl-CoA dehydrogenase (pentanoyl-CoA) | FAD + Pentanoyl-CoA ⇌ FADH2 + Pent-2-enoyl-CoA | cytosol | - | k141_174_46 | -
Xylose isomerase | D-Xylose ⇌ D-Xylulose | cytosol | 5.3.1.5 | k141_49_138 | -
Xylulokinase | ATP + D-Xylulose → ADP + H+ + D-Xylulose 5-phosphate | cytosol | 2.7.1.17 | k141_116_32 or k141_49_137 | -
Gamma-glutamyl-gamma aminobutyric acid dehydrogenase | Gamma-glutamyl-gamma-butyraldehyde + H2O + NADP+ ⇌ Gamma-glutamyl-gamma aminobutyric acid + 2 H+ + NADPH | cytosol | 1.2.1.- | - | -
Gamma-glutamyl-gamma-aminobutyric acid hydrolase | Gamma-glutamyl-gamma aminobutyric acid + H2O → 4-Aminobutanoate + L-Glutamate | cytosol | 3.5.1.94 | k141_135_19 | -
Gamma glutamyl putrescine synthase | ATP + L-Glutamate + Putrescine → ADP + Gamma-glutamyl-putrescine + H+ + Phosphate | cytosol | 6.3.1.11 | - | -
Gamma glutamyl putrescine oxidase | Gamma-glutamyl-putrescine + H2O + O2 → Gamma-glutamyl-gamma-butyraldehyde + Hydrogen peroxide + Ammonium | cytosol | - | - | -
Phenylacetate-CoA ligase | ATP + CoA + Phenylacetic acid → AMP + Phenylacetyl-CoA + Diphosphate | cytosol | 6.2.1.30 | k141_93_3 | -
Phenylacetyl-CoA thioesterase | H2O + Phenylacetyl-CoA → CoA + H+ + Phenylacetic acid | cytosol | - | - | -